A KEGG organism pathway
Organism: Microcystis sp. BLCC-F210 (Prokaryotes > Bacteria > Cyanobacteriota > Microcystis)
Genes are placed on KEGG's reference pathway by orthology. The organism may not use every step.
Only part of this genome's gene assignments is listed here.

Reaction sequence 1
1) Pimeloyl-[acyl-carrier protein] => 8-Amino-7-oxononanoate. Pimeloyl-[acyl-carrier protein] + L-Alanine <=> 8-Amino-7-oxononanoate + Acyl-carrier protein + CO2 (R10124, EC 2.3.1.47). Catalysed by 8-amino-7-oxononanoate synthase: bioF (ACE3JL_15490).
2) New starting compound: Pimeloyl-CoA => 8-Amino-7-oxononanoate. Pimeloyl-CoA + L-Alanine <=> 8-Amino-7-oxononanoate + CoA + CO2 (R03210, EC 2.3.1.47). Catalysed by 8-amino-7-oxononanoate synthase: bioF.
3) 8-Amino-7-oxononanoate => 8-Amino-7-(carboxyamino)nonanoate. 8-Amino-7-oxononanoate + Protein lysine + CO2 <=> 8-Amino-7-(carboxyamino)nonanoate + [Protein]-(S)-2-amino-6-oxohexanoate (R12935, EC 2.6.1.121). Catalysed by 8-amino-7-oxononanoate carboxylating dehydrogenase: ACE3JL_19695.
4) 8-Amino-7-(carboxyamino)nonanoate => Dethiobiotin. 8-Amino-7-(carboxyamino)nonanoate + ATP <=> Dethiobiotin + ADP + Orthophosphate (R12934, EC 6.3.3.3). Catalysed by dethiobiotin synthetase: bioD (ACE3JL_06905).
5) Dethiobiotin => Biotin. Dethiobiotin + Sulfur donor + 2 S-Adenosyl-L-methionine + 2 e- + 2 H+ <=> Biotin + 2 L-Methionine + 2 5'-Deoxyadenosine (R01078, EC 2.8.1.6). Catalysed by biotin synthase: bioB (ACE3JL_08505).

Further reactions
Enoylglutaryl-[acp] methyl ester => Glutaryl-[acp] methyl ester. Enoylglutaryl-[acp] methyl ester + NADPH + H+ <=> Glutaryl-[acp] methyl ester + NADP+ (R10118, EC 1.3.1.10). Catalysed by enoyl-[acyl-carrier protein] reductase I: fabI (ACE3JL_16310).
Enoylpimeloyl-[acp] methyl ester => Pimeloyl-[acyl-carrier protein] methyl ester. Enoylpimeloyl-[acp] methyl ester + NADPH + H+ <=> Pimeloyl-[acyl-carrier protein] methyl ester + NADP+ (R10122, EC 1.3.1.10). Catalysed by enoyl-[acyl-carrier protein] reductase I: fabI.
7,8-Diaminononanoate => Dethiobiotin. ATP + 7,8-Diaminononanoate + CO2 <=> ADP + Orthophosphate + Dethiobiotin (R03182, EC 6.3.3.3). Catalysed by dethiobiotin synthetase: bioD.

Name of this pathway: Biotin metabolism - Microcystis sp. BLCC-F210
KEGG pathway mibl00780
Class: Metabolism > Metabolism of cofactors and vitamins

Biotin (vitamin H or vitamin B7) is the essential cofactor of biotin-dependent carboxylases, such as pyruvate carboxylase and acetyl-CoA carboxylase. Mammals cannot synthesize biotin, while in bacteria, fungi, and plants it is synthesized from pimelate thioester through different pathways. In E. coli and many organisms, pimelate thioester is derived from malonyl-ACP. The pathway starts with the methylation to malonyl-ACP methyl ester, followed by the fatty acid chain elongation cycle to form pimeloyl-ACP methyl ester, which is then demethylated to form pimeloyl-ACP. Pimeloyl-ACP is converted to biotin through the final four steps in the biotin bicyclic ring assembly, which are conserved among biotin-producing organisms. In B. subtilis, biotin is derived from pimeloyl-ACP formed by oxidative cleavage of long-chain acyl-ACPs. Some bacteria synthesize biotin from pimeloyl-CoA derived from pimelate. Biotin is covalently attached to biotin-dependent carboxylase by biotin protein ligase, also known as holocarboxylase synthase in mammals, to form an active holocarboxylase. After degradation of the biotinylated carboxylase into biocytin, it is further degraded by biotinidase to release free biotin, which is recycled in holocarboxylase synthesis. Biotin is catabolized by beta-oxidation of the valeric acid side chain or oxidation of sulfur in the heterocyclic ring.

Modules complete in this genome
Biotin biosynthesis, BioU pathway, pimeloyl-ACP/CoA => biotin (M00950)
